Pathway: Pentose phosphate pathway - Bradyrhizobium sp. NDS-1
KEGG pathway bran00030
Organism: Bradyrhizobium sp. NDS-1 (Prokaryotes > Bacteria > Alphaproteobacteria > Bradyrhizobium)
Genes are placed on KEGG's reference pathway by orthology. The organism may not use every step.
Only part of this genome's gene assignments is listed here.
Class: Metabolism > Carbohydrate metabolism

## Pentose phosphate pathway, oxidative phase, glucose-6P => ribulose-5P (module M00006, complete in this genome)
Step 1: beta-D-Glucose 6-phosphate => D-Glucono-1,5-lactone 6-phosphate. beta-D-Glucose 6-phosphate + NADP+ <=> D-Glucono-1,5-lactone 6-phosphate + NADPH + H+ (R02736, EC 1.1.1.363, 1.1.1.49). Catalysed by glucose-6-phosphate 1-dehydrogenase: zwf (RX330_30260). Alternatively: beta-D-Glucose 6-phosphate + NAD+ <=> D-Glucono-1,5-lactone 6-phosphate + NADH + H+ (R10907, EC 1.1.1.363). Catalysed by glucose-6-phosphate 1-dehydrogenase: zwf.
Step 2: D-Glucono-1,5-lactone 6-phosphate => 6-Phospho-D-gluconate. D-Glucono-1,5-lactone 6-phosphate + H2O <=> 6-Phospho-D-gluconate (R02035, EC 3.1.1.31). Catalysed by 6-phosphogluconolactonase: pgl (RX330_30265).
Step 3: 6-Phospho-D-gluconate => D-Ribulose 5-phosphate. 6-Phospho-D-gluconate + NADP+ <=> D-Ribulose 5-phosphate + CO2 + NADPH + H+ (R01528, EC 1.1.1.44). Catalysed by 6-phosphogluconate dehydrogenase: gnd (RX330_30255). Alternatively: 6-Phospho-D-gluconate + NAD+ <=> D-Ribulose 5-phosphate + CO2 + NADH + H+ (R10221, EC 1.1.1.343). Catalysed by 6-phosphogluconate dehydrogenase: gnd.

## Pentose phosphate pathway, non-oxidative phase, fructose-6P => ribose-5P (module M00007, complete in this genome)
Step 1: D-Fructose 6-phosphate + D-Glyceraldehyde 3-phosphate <=> D-Erythrose 4-phosphate + D-Xylulose 5-phosphate (R01067, EC 2.2.1.1). Catalysed by transketolase: tkt (RX330_28645).
Step 2: D-Erythrose 4-phosphate + D-Fructose 6-phosphate <=> Sedoheptulose 7-phosphate + D-Glyceraldehyde 3-phosphate. Reaction R08575.
Step 3: Sedoheptulose 7-phosphate + D-Glyceraldehyde 3-phosphate <=> D-Ribose 5-phosphate + D-Xylulose 5-phosphate (R01641, EC 2.2.1.1). Catalysed by transketolase: tkt.
Step 4: D-Xylulose 5-phosphate <=> D-Ribulose 5-phosphate. Reaction R01529.
Step 5: D-Ribulose 5-phosphate <=> D-Ribose 5-phosphate. D-Ribose 5-phosphate <=> D-Ribulose 5-phosphate (R01056, EC 5.3.1.6). Catalysed by ribose 5-phosphate isomerase A: rpiA (RX330_23515); ribose 5-phosphate isomerase B: rpiB (RX330_22155).

## Further reactions
* D-Fructose 1,6-bisphosphate <=> D-Glyceraldehyde 3-phosphate. D-Fructose 1,6-bisphosphate <=> Glycerone phosphate + D-Glyceraldehyde 3-phosphate (R01068, EC 4.1.2.13). Catalysed by fructose-bisphosphate aldolase, class II: fba (RX330_28640), fba (RX330_31910).
* 2-Dehydro-3-deoxy-6-phospho-D-gluconate <=> D-Glyceraldehyde 3-phosphate + Pyruvate (R05605, EC 4.1.2.14). Catalysed by 2-dehydro-3-deoxyphosphogluconate aldolase / (4S)-4-hydroxy-2-oxoglutarate aldolase: eda (RX330_22710).
* D-Ribose 5-phosphate <=> 5-Phospho-alpha-D-ribose 1-diphosphate. ATP + D-Ribose 5-phosphate <=> AMP + 5-Phospho-alpha-D-ribose 1-diphosphate (R01049, EC 2.7.6.1). Catalysed by ribose-phosphate pyrophosphokinase: RX330_05870.
* D-Fructose 1,6-bisphosphate => D-Fructose 6-phosphate. D-Fructose 1,6-bisphosphate + H2O <=> D-Fructose 6-phosphate + Orthophosphate (R00762, EC 3.1.3.11). Catalysed by fructose-1,6-bisphosphatase II / sedoheptulose-1,7-bisphosphatase: glpX (RX330_20790).
* alpha-D-Ribose 1-phosphate <=> D-Ribose 5-phosphate (R01057, EC 5.4.2.2). Catalysed by phosphoglucomutase: pgm (RX330_08880).
* D-Ribose 1,5-bisphosphate => 5-Phospho-alpha-D-ribose 1-diphosphate. D-Ribose 1,5-bisphosphate + ATP <=> 5-Phospho-alpha-D-ribose 1-diphosphate + ADP (R06836, EC 2.7.4.23). Catalysed by ribose 1,5-bisphosphokinase: phnN (RX330_33640).

## Modules complete in this genome
* PRPP biosynthesis, ribose-5P => PRPP (M00005)
* Pentose phosphate pathway, oxidative phase, glucose-6P => ribulose-5P (M00006)
* Pentose phosphate pathway, non-oxidative phase, fructose-6P => ribose-5P (M00007)
